Pentose and glucuronate interconversions - Escherichia coli O55:H7 CB9615 (EPEC)
KEGG pathway eok00040
Organism: Escherichia coli O55:H7 CB9615 (EPEC) (Prokaryotes > Bacteria > Enterobacteria > Escherichia)
Projected from a reference pathway through KEGG orthologs, so not all of it need apply to this organism.
Class: Metabolism > Carbohydrate metabolism

Glucuronate degradation, glucuronate => pyruvate + glyceraldehyde-3P (module M00061, complete in this genome):
1. D-Glucuronate <=> D-Fructuronate (R01482, EC 5.3.1.12). Catalysed by glucuronate isomerase: uxaC (G2583_3816).
2. D-Fructuronate <=> D-Mannonate. D-Mannonate + NAD+ <=> D-Fructuronate + NADH + H+ (R02454, EC 1.1.1.57). Catalysed by fructuronate reductase: ydfI (G2583_1909), uxuB (G2583_5124).
3. D-Mannonate <=> 2-Dehydro-3-deoxy-D-gluconate. D-Mannonate <=> 2-Dehydro-3-deoxy-D-gluconate + H2O (R05606, EC 4.2.1.8). Catalysed by mannonate dehydratase: uxuA (G2583_5123); mannonate dehydratase: rspA (G2583_1975).
4. 2-Dehydro-3-deoxy-D-gluconate <=> 2-Dehydro-3-deoxy-6-phospho-D-gluconate. ATP + 2-Dehydro-3-deoxy-D-gluconate <=> ADP + 2-Dehydro-3-deoxy-6-phospho-D-gluconate (R01541, EC 2.7.1.45). Catalysed by 2-dehydro-3-deoxygluconokinase: kdgK (G2583_4262).
5. 2-Dehydro-3-deoxy-6-phospho-D-gluconate <=> Pyruvate + D-Glyceraldehyde 3-phosphate. 2-Dehydro-3-deoxy-6-phospho-D-gluconate <=> D-Glyceraldehyde 3-phosphate + Pyruvate (R05605, EC 4.1.2.14). Catalysed by 2-dehydro-3-deoxyphosphogluconate aldolase / (4S)-4-hydroxy-2-oxoglutarate aldolase: eda (G2583_2302).

Galacturonate degradation, bacteria, galacturonate => pyruvate + glyceraldehyde-3P (module M00631, complete in this genome):
1. D-Galacturonate <=> D-Tagaturonate (R01983, EC 5.3.1.12). Catalysed by glucuronate isomerase: uxaC.
2. D-Tagaturonate => D-Altronate. D-Altronate + NAD+ <=> D-Tagaturonate + NADH + H+ (R02555, EC 1.1.1.58). Catalysed by tagaturonate reductase: uxaB (G2583_1886).
3. D-Altronate => 2-Dehydro-3-deoxy-D-gluconate. D-Altronate <=> 2-Dehydro-3-deoxy-D-gluconate + H2O (R01540, EC 4.2.1.7). Catalysed by altronate hydrolase: uxaA (G2583_3815).
4. 2-Dehydro-3-deoxy-D-gluconate <=> 2-Dehydro-3-deoxy-6-phospho-D-gluconate. Reaction R01541 (kdgK), as in step 4 of module M00061.
5. 2-Dehydro-3-deoxy-6-phospho-D-gluconate <=> Pyruvate + D-Glyceraldehyde 3-phosphate. Reaction R05605 (eda), as in step 5 of module M00061.

Further reactions:
* UDP-glucose <=> UDP-glucuronate. UDP-glucose + H2O + 2 NAD+ <=> UDP-glucuronate + 2 NADH + 2 H+ (R00286, EC 1.1.1.22). Catalysed by UDPglucose 6-dehydrogenase: ugd (G2583_2549).
* beta-D-Glucuronoside => D-Glucuronate. H2O + beta-D-Glucuronoside <=> D-Glucuronate + Alcohol (R01478, EC 3.2.1.31). Catalysed by beta-glucuronidase: uidA (G2583_2011).
* Xylitol <=> D-Xylulose. Xylitol + NAD+ <=> D-Xylulose + NADH + H+ (R01896, EC 1.1.1.14). Catalysed by L-iditol 2-dehydrogenase: ydjJ (G2583_2221).
* D-Xylulose <=> D-Xylulose 5-phosphate. ATP + D-Xylulose <=> ADP + D-Xylulose 5-phosphate (R01639, EC 2.7.1.17). Catalysed by xylulokinase: G2583_2616, xylB (G2583_4306).
* Pectin => Pectate. Pectin + n H2O <=> n Methanol + Pectate (R02362, EC 3.1.1.11). Catalysed by pectinesterase: ybhC (G2583_0938).
* D-Glucose 1-phosphate => UDP-glucose. UTP + D-Glucose 1-phosphate <=> Diphosphate + UDP-glucose (R00289, EC 2.7.7.9). Catalysed by UTP--glucose-1-phosphate uridylyltransferase: galU (G2583_1510), galF (G2583_2564).
* L-Gulonate <=> D-Fructuronate. L-Gulonate + NAD+ <=> D-Fructuronate + NADH + H+ (R10848, EC 1.1.1.380). Catalysed by L-gulonate 5-dehydrogenase: rspB (G2583_1974).
* 3-Dehydro-L-gulonate 6-phosphate => L-Xylulose 5-phosphate. 3-Dehydro-L-gulonate 6-phosphate + H+ <=> L-Xylulose 5-phosphate + CO2 (R07125, EC 4.1.1.85). Catalysed by 3-dehydro-L-gulonate-6-phosphate decarboxylase: ulaD (G2583_5023).
* L-Xylulose <=> L-Xylulose 1-phosphate. ATP + L-Xylulose <=> ADP + L-Xylulose 1-phosphate (R01902, EC 2.7.1.5). Catalysed by rhamnulokinase: rhaB (G2583_4709).
* L-Xylulose 1-phosphate <=> Glycerone phosphate + Glycolaldehyde (R01785, EC 4.1.2.19). Catalysed by rhamnulose-1-phosphate aldolase: rhaD (G2583_4707).
* D-Xylose <=> D-Xylulose (R01432, EC 5.3.1.5). Catalysed by xylose isomerase: xylA (G2583_4307).
* D-Xylulose <=> D-Lyxose (R01898, EC 5.3.1.15). Catalysed by D-lyxose ketol-isomerase: G2583_4913.
* 5-Dehydro-4-deoxy-D-glucuronate <=> (4S)-4,6-Dihydroxy-2,5-dioxohexanoate (R04383, EC 5.3.1.17). Catalysed by 4-deoxy-L-threo-5-hexosulose-uronate ketol-isomerase: kduI (G2583_3500).
* 2-Dehydro-3-deoxy-D-gluconate <=> (4S)-4,6-Dihydroxy-2,5-dioxohexanoate. 2-Dehydro-3-deoxy-D-gluconate + NAD+ <=> (4S)-4,6-Dihydroxy-2,5-dioxohexanoate + NADH + H+ (R01542, EC 1.1.1.127). Catalysed by 2-dehydro-3-deoxy-D-gluconate 5-dehydrogenase: kduD (G2583_3499).
* D-Ribulose 5-phosphate <=> D-Xylulose 5-phosphate (R01529, EC 5.1.3.1). Catalysed by ribulose-phosphate 3-epimerase: rpe (G2583_4083).
* D-Arabinose <=> D-Ribulose (R01577, EC 5.3.1.3). Catalysed by L-fucose/D-arabinose isomerase: fucI (G2583_3455).
* D-Ribulose <=> D-Ribulose 5-phosphate. ATP + D-Ribulose <=> ADP + D-Ribulose 5-phosphate (R01526, EC 2.7.1.16, 2.7.1.47). Catalysed by L-ribulokinase: araB (G2583_0066); D-ribulokinase: rtlK (G2583_2621).
* D-Ribulose => D-Ribulose 1-phosphate. ATP + D-Ribulose <=> ADP + D-Ribulose 1-phosphate (R12695, EC 2.7.1.51). Catalysed by L-fuculokinase: fucK (G2583_3456).
* D-Ribulose 1-phosphate <=> Glycerone phosphate + Glycolaldehyde (R12696, EC 4.1.2.17). Catalysed by L-fuculose-phosphate aldolase: fucA (G2583_3453).
* L-Arabinose <=> L-Ribulose (R01761, EC 5.3.1.4). Catalysed by L-arabinose isomerase: araA (G2583_0065).
* L-Ribulose <=> L-Ribulose 5-phosphate. ATP + L-Ribulose <=> ADP + L-Ribulose 5-phosphate (R02439, EC 2.7.1.16). Catalysed by L-ribulokinase: araB.
* L-Ribulose 5-phosphate <=> L-Xylulose 5-phosphate (R03244, EC 5.1.3.22). Catalysed by L-ribulose-5-phosphate 3-epimerase: ulaE (G2583_5024).
* L-Ribulose 5-phosphate <=> D-Xylulose 5-phosphate (R05850, EC 5.1.3.4). Catalysed by L-ribulose-5-phosphate 4-epimerase: araD (G2583_0064), ulaF (G2583_5025).
* Ribitol <=> D-Ribulose. Ribitol + NAD+ <=> D-Ribulose + NADH + H+ (R01895, EC 1.1.1.56). Catalysed by ribitol 2-dehydrogenase: G2583_2620.
* D-Arabitol <=> D-Xylulose. D-Arabitol + NAD+ <=> D-Xylulose + NADH + H+ (R05604, EC 1.1.1.11). Catalysed by D-arabinitol 4-dehydrogenase: G2583_2617.

Modules complete in this genome:
* Glucuronate degradation, glucuronate => pyruvate + glyceraldehyde-3P (M00061)
* Galacturonate degradation, bacteria, galacturonate => pyruvate + glyceraldehyde-3P (M00631)
